# Cardiolipin Biosynthesis CL(18:2(9Z,12Z)/20:5(5Z,8Z,11Z,14Z,17Z)/20:2(11Z,14Z)/14:0) (SMP0218397)

Organism: Homo sapiens
Category: Metabolite Pathway / Metabolic

## Summary
Cardiolipin (CL) is an important component of the inner mitochondrial membrane where it constitutes about 20% of the total lipid composition. It is essential for the optimal function of numerous enzymes that are involved in mitochondrial energy metabolism (Wikipedia). Cardiolipin biosynthesis occurs mainly in the mitochondria, but there also exists an alternative synthesis route for CDP-diacylglycerol that takes place in the endoplasmic reticulum. This second route may supplement this pathway. All membrane-localized enzymes are coloured dark green in the image. First, dihydroxyacetone phosphate (or glycerone phosphate) from glycolysis is used by the cytosolic enzyme glycerol-3-phosphate dehydrogenase [NAD(+)] to synthesize sn-glycerol 3-phosphate. Second, the mitochondrial outer membrane enzyme glycerol-3-phosphate acyltransferase esterifies an acyl-group to the sn-1 position of sn-glycerol 3-phosphate to form 1-acyl-sn-glycerol 3-phosphate (lysophosphatidic acid or LPA). Third, the enzyme 1-acyl-sn-glycerol-3-phosphate acyltransferase converts LPA into phosphatidic acid (PA or 1,2-diacyl-sn-glycerol 3-phosphate) by esterifying an acyl-group to the sn-2 position of the glycerol backbone. PA is then transferred to the inner mitochondrial membrane to continue cardiolipin synthesis. Fourth, magnesium-dependent phosphatidate cytidylyltransferase catalyzes the conversion of PA into CDP-diacylglycerol. Fifth, CDP-diacylglycerol--glycerol-3-phosphate 3-phosphatidyltransferase synthesizes phosphatidylglycerophosphate (PGP). Sixth, phosphatidylglycerophosphatase and protein-tyrosine phosphatase dephosphorylates PGP to form phosphatidylglycerol (PG). Last, cardiolipin synthase catalyzes the synthesis of cardiolipin by transferring a phosphatidyl group from a second CDP-diacylglycerol to PG. It requires a divalent metal cation cofactor.

## References
PMID 16678169, PMID 21173190, PMID 22409430, PMID 18238778, PMID 16460752, PMID 24549054, PMID 7772607, PMID 14702039, PMID 17974005